Cardiolipin Biosynthesis CL(11:0/i-12:0/i-13:0/a-15:0) (SMP0186975)

Organism: Homo sapiens
Category: Metabolite Pathway / Metabolic

Description:
Cardiolipin (CL) is an important component of the inner mitochondrial membrane where it constitutes about 20% of the total lipid composition. It is essential for the optimal function of numerous enzymes that are involved in mitochondrial energy metabolism (Wikipedia). Cardiolipin biosynthesis occurs mainly in the mitochondria, but there also exists an alternative synthesis route for CDP-diacylglycerol that takes place in the endoplasmic reticulum. This second route may supplement this pathway. All membrane-localized enzymes are coloured dark green in the image. First, dihydroxyacetone phosphate (or glycerone phosphate) from glycolysis is used by the cytosolic enzyme glycerol-3-phosphate dehydrogenase [NAD(+)] to synthesize sn-glycerol 3-phosphate. Second, the mitochondrial outer membrane enzyme glycerol-3-phosphate acyltransferase esterifies an acyl-group to the sn-1 position of sn-glycerol 3-phosphate to form 1-acyl-sn-glycerol 3-phosphate (lysophosphatidic acid or LPA). Third, the enzyme 1-acyl-sn-glycerol-3-phosphate acyltransferase converts LPA into phosphatidic acid (PA or 1,2-diacyl-sn-glycerol 3-phosphate) by esterifying an acyl-group to the sn-2 position of the glycerol backbone. PA is then transferred to the inner mitochondrial membrane to continue cardiolipin synthesis. Fourth, magnesium-dependent phosphatidate cytidylyltransferase catalyzes the conversion of PA into CDP-diacylglycerol. Fifth, CDP-diacylglycerol--glycerol-3-phosphate 3-phosphatidyltransferase synthesizes phosphatidylglycerophosphate (PGP). Sixth, phosphatidylglycerophosphatase and protein-tyrosine phosphatase dephosphorylates PGP to form phosphatidylglycerol (PG). Last, cardiolipin synthase catalyzes the synthesis of cardiolipin by transferring a phosphatidyl group from a second CDP-diacylglycerol to PG. It requires a divalent metal cation cofactor.

Reactions among these elements:
1. Dihydroxyacetone phosphate + NADH => Glycerol 3-phosphate + NAD; enzyme: Glycerol-3-phosphate dehydrogenase [NAD(+)], cytoplasmic (GPD1)

Proteins:
Glycerol-3-phosphate dehydrogenase [NAD(+)], cytoplasmic (GPD1, P21695); 1-Acyl-sn-glycerol-3-phosphate acyltransferase epsilon (AGPAT5, Q9NUQ2); Phosphatidate cytidylyltransferase 2 (CDS2, O95674); CDP-diacylglycerol--glycerol-3-phosphate 3-phosphatidyltransferase, mitochondrial (PGS1, Q32NB8); Phosphatidylglycerophosphatase and protein-tyrosine phosphatase 1 (PTPMT1, Q8WUK0); Cardiolipin synthase (CRLS1, Q9UJA2); Glycerol-3-phosphate acyltransferase

Genes in the diagram:
GPAM

Metabolites:
CDP-DG(i-13:0/a-15:0); Coenzyme A; Cytidine monophosphate; Cytidine triphosphate; Dihydroxyacetone phosphate; Glycerol 3-phosphate; Hydrogen Ion; Isododecanoyl-CoA; NAD; NADH; PG(16:0/16:0); Phosphate; Pyrophosphate; Undecanoyl-CoA; Water

References:
PMID 16678169, PMID 21173190, PMID 22409430, PMID 16460752, PMID 24549054, PMID 7772607, PMID 14702039, PMID 17974005